One subsystem of AGORA2 Enterococcus faecalis UAA903, a genome-scale metabolic model of Enterococcus faecalis UAA903, version 2.01: 109 reactions and 6 genes.

1. 2-methylpropionyl-ACPmalonyl-[acyl-carrier-protein] C-acyltransferase (decarboxylating), EC 2.3.1.41
   2-methylpropionyl-ACP,isobutyryl-ACP + H+ + Malonyl-[acyl-carrier protein] → 4-methyl-3-oxo-pentanoyl-ACP + acyl carrier protein + CO2  (cytosol)
   Genes: SCK_RS15250 and (SCK_RS15225 or SCK_RS04855)

2. 4-methyl-3-oxo-pentanoyl-ACPNADP+ oxidoreductase, EC 1.1.1.100
   4-methyl-3-oxo-pentanoyl-ACP + H+ + NADPH ⇌ 4-methyl-3-hydroxy-pentanoyl-ACP + NADP+  (cytosol)
   Genes: SCK_RS15230

3. 3-methylbutanoyl-ACPmalonyl-[acyl-carrier-protein] C-acyltransferase (decarboxylating), EC 2.3.1.41
   3-methylbutanoyl-ACP,isovaleryl-ACP + H+ + Malonyl-[acyl-carrier protein] → 5-methyl-3-oxo-hexanoyl-ACP + acyl carrier protein + CO2  (cytosol)
   Genes: SCK_RS15250 and (SCK_RS04855 or SCK_RS15225)

4. 5-methyl-3-oxo-hexanoyl-ACPNADP+ oxidoreductase, EC 1.1.1.100
   5-methyl-3-oxo-hexanoyl-ACP + H+ + NADPH ⇌ 5-methyl-3-hydroxy-hexanoyl-ACP + NADP+  (cytosol)
   Genes: SCK_RS15230

5. 5-methyl-3-hydroxy-hexanoyl-ACP hydro-lyase, EC 4.2.1.59
   5-methyl-3-hydroxy-hexanoyl-ACP → 5-methyl-trans-hex-2-enoyl-ACP + H2O  (cytosol)

6. 5-methyl-trans-hex-2-enoyl-ACPNAD+ oxidoreductase (A-specific), EC 1.3.1.9
   5-methyl-trans-hex-2-enoyl-ACP + H+ + NADH → 5-methyl-hexanoyl-ACP + NAD+  (cytosol)
   Genes: SCK_RS04850

7. 5-methyl-hexanoyl-ACPmalonyl-[acyl-carrier-protein] C-acyltransferase (decarboxylating), EC 2.3.1.41
   5-methyl-hexanoyl-ACP + H+ + Malonyl-[acyl-carrier protein] → 7-methyl-3-oxo-octanoyl-ACP + acyl carrier protein + CO2  (cytosol)
   Genes: (SCK_RS15225 or SCK_RS04855) and SCK_RS15250

8. 7-methyl-3-oxo-octanoyl-ACPNADP+ oxidoreductase, EC 1.1.1.100
   7-methyl-3-oxo-octanoyl-ACP + H+ + NADPH ⇌ 7-methyl-3-hydroxy-octanoyl-ACP + NADP+  (cytosol)
   Genes: SCK_RS15230

9. 7-methyl-3-hydroxy-octanoyl-ACP hydro-lyase, EC 4.2.1.59
   7-methyl-3-hydroxy-octanoyl-ACP → 7-methyl-trans-oct-2-enoyl-ACP + H2O  (cytosol)

10. 7-methyl-trans-oct-2-enoyl-ACPNAD+ oxidoreductase (A-specific), EC 1.3.1.9
   7-methyl-trans-oct-2-enoyl-ACP + H+ + NADH → 7-methyl-octanoyl-ACP + NAD+  (cytosol)
   Genes: SCK_RS04850

11. 7-methyl-octanoyl-ACPmalonyl-[acyl-carrier-protein] C-acyltransferase (decarboxylating), EC 2.3.1.41
   7-methyl-octanoyl-ACP + H+ + Malonyl-[acyl-carrier protein] → 9-methyl-3-oxo-decanoyl-ACP + acyl carrier protein + CO2  (cytosol)
   Genes: (SCK_RS04855 or SCK_RS15225) and SCK_RS15250

12. 9-methyl-3-oxo-decanoyl-ACPNADP+ oxidoreductase, EC 1.1.1.100
   9-methyl-3-oxo-decanoyl-ACP + H+ + NADPH ⇌ 9-methyl-3-hydroxy-decanoyl-ACP + NADP+  (cytosol)
   Genes: SCK_RS15230

13. 9-methyl-3-hydroxy-decanoyl-ACP hydro-lyase, EC 4.2.1.59
   9-methyl-3-hydroxy-decanoyl-ACP → 9-methyl-trans-dec-2-enoyl-ACP + H2O  (cytosol)

14. 9-methyl-trans-dec-2-enoyl-ACPNAD+ oxidoreductase (A-specific), EC 1.3.1.9
   9-methyl-trans-dec-2-enoyl-ACP + H+ + NADH → 9-methyl-decanoyl-ACP + NAD+  (cytosol)
   Genes: SCK_RS04850

15. 9-methyl-decanoyl-ACPmalonyl-[acyl-carrier-protein] C-acyltransferase (decarboxylating), EC 2.3.1.41
   9-methyl-decanoyl-ACP + H+ + Malonyl-[acyl-carrier protein] → 11-methyl-3-oxo-dodecanoyl-ACP + acyl carrier protein + CO2  (cytosol)
   Genes: SCK_RS15250 and (SCK_RS15225 or SCK_RS04855)

16. 11-methyl-3-oxo-dodecanoyl-ACPNADP+ oxidoreductase, EC 1.1.1.100
   11-methyl-3-oxo-dodecanoyl-ACP + H+ + NADPH ⇌ 11-methyl-3-hydroxy-dodecanoyl-ACP + NADP+  (cytosol)
   Genes: SCK_RS15230

17. 11-methyl-3-hydroxy-dodecanoyl-ACP hydro-lyase, EC 4.2.1.59
   11-methyl-3-hydroxy-dodecanoyl-ACP → 11-methyl-trans-dodec-2-enoyl-ACP + H2O  (cytosol)

18. 11-methyl-trans-dodec-2-enoyl-ACPNAD+ oxidoreductase (A-specific), EC 1.3.1.9
   11-methyl-trans-dodec-2-enoyl-ACP + H+ + NADH → 11-methyl-dodecanoyl-ACP + NAD+  (cytosol)
   Genes: SCK_RS04850

19. 11-methyl-dodecanoyl-ACPmalonyl-[acyl-carrier-protein] C-acyltransferase (decarboxylating), EC 2.3.1.41
   11-methyl-dodecanoyl-ACP + H+ + Malonyl-[acyl-carrier protein] → 13-methyl-3-oxo-tetra-decanoyl-ACP + acyl carrier protein + CO2  (cytosol)
   Genes: (SCK_RS04855 or SCK_RS15225) and SCK_RS15250

20. 13-methyl-3-oxo-tetra-decanoyl-ACPNADP+ oxidoreductase, EC 1.1.1.100
   13-methyl-3-oxo-tetra-decanoyl-ACP + H+ + NADPH ⇌ 13-methyl-3-hydroxy-tetra-decanoyl-ACP + NADP+  (cytosol)
   Genes: SCK_RS15230

21. 13-methyl-3-hydroxy-tetra-decanoyl-ACP hydro-lyase, EC 4.2.1.59
   13-methyl-3-hydroxy-tetra-decanoyl-ACP → 13-methyl-trans-tetra-dec-2-enoyl-ACP + H2O  (cytosol)

22. 13-methyl-trans-tetra-dec-2-enoyl-ACPNAD+ oxidoreductase (A-specific), EC 1.3.1.9
   13-methyl-trans-tetra-dec-2-enoyl-ACP + H+ + NADH → 13-methyl-tetra-decanoyl-ACP + NAD+  (cytosol)
   Genes: SCK_RS04850

23. 13-methyl-tetra-decanoyl-ACPmalonyl-[acyl-carrier-protein] C-acyltransferase (decarboxylating), EC 2.3.1.41
   13-methyl-tetra-decanoyl-ACP + H+ + Malonyl-[acyl-carrier protein] → 15-methyl-3-oxo-hexa-decanoyl-ACP + acyl carrier protein + CO2  (cytosol)
   Genes: SCK_RS15250 and (SCK_RS04855 or SCK_RS15225)

24. 15-methyl-3-oxo-hexa-decanoyl-ACPNADP+ oxidoreductase, EC 1.1.1.100
   15-methyl-3-oxo-hexa-decanoyl-ACP + H+ + NADPH ⇌ 15-methyl-3-hydroxy-hexa-decanoyl-ACP + NADP+  (cytosol)
   Genes: SCK_RS15230

25. 15-methyl-3-hydroxy-hexa-decanoyl-ACP hydro-lyase, EC 4.2.1.59
   15-methyl-3-hydroxy-hexa-decanoyl-ACP → 15-methyl-trans-hexa-dec-2-enoyl-ACP + H2O  (cytosol)

26. 15-methyl-trans-hexa-dec-2-enoyl-ACPNAD+ oxidoreductase (A-specific), EC 1.3.1.9
   15-methyl-trans-hexa-dec-2-enoyl-ACP + H+ + NADH → 15-methyl-hexa-decanoyl-ACP + NAD+  (cytosol)
   Genes: SCK_RS04850

27. 4-methyl-3-oxo-hexanoyl-ACPmalonyl-[acyl-carrier-protein] C-acyltransferase (decarboxylating), EC 2.3.1.41
   2-methylbutanoyl-ACP,2-methylbutyryl-ACP + H+ + Malonyl-[acyl-carrier protein] → 4-methyl-3-oxo-hexanoyl-ACP + acyl carrier protein + CO2  (cytosol)
   Genes: SCK_RS15250 and (SCK_RS04855 or SCK_RS15225)

28. 4-methyl-3-oxo-hexanoyl-ACPNADP+ oxidoreductase, EC 1.1.1.100
   4-methyl-3-oxo-hexanoyl-ACP + H+ + NADPH ⇌ 4-methyl-3-hydroxy-hexanoyl-ACP + NADP+  (cytosol)
   Genes: SCK_RS15230

29. 4-methyl-3-hydroxy-hexanoyl-ACP hydro-lyase, EC 4.2.1.59
   4-methyl-3-hydroxy-hexanoyl-ACP → 4-methyl-trans-hex-2-enoyl-ACP + H2O  (cytosol)

30. 4-methyl-trans-hex-2-enoyl-ACPNAD+ oxidoreductase (A-specific), EC 1.3.1.9
   4-methyl-trans-hex-2-enoyl-ACP + H+ + NADH → 4-methyl-hexanoyl-ACP + NAD+  (cytosol)
   Genes: SCK_RS04850

31. 4-methyl-hexanoyl-ACPmalonyl-[acyl-carrier-protein] C-acyltransferase (decarboxylating), EC 2.3.1.41
   4-methyl-hexanoyl-ACP + H+ + Malonyl-[acyl-carrier protein] → 6-methyl-3-oxo-octanoyl-ACP + acyl carrier protein + CO2  (cytosol)
   Genes: (SCK_RS04855 or SCK_RS15225) and SCK_RS15250

32. 6-methyl-3-oxo-octanoyl-ACPNADP+ oxidoreductase, EC 1.1.1.100
   6-methyl-3-oxo-octanoyl-ACP + H+ + NADPH ⇌ 6-methyl-3-hydroxy-octanoyl-ACP + NADP+  (cytosol)
   Genes: SCK_RS15230

33. 6-methyl-3-hydroxy-octanoyl-ACP hydro-lyase, EC 4.2.1.59
   6-methyl-3-hydroxy-octanoyl-ACP → 6-methyl-trans-oct-2-enoyl-ACP + H2O  (cytosol)

34. 6-methyl-trans-oct-2-enoyl-ACPNAD+ oxidoreductase (A-specific), EC 1.3.1.9
   6-methyl-trans-oct-2-enoyl-ACP + H+ + NADH → 6-methyl-octanoyl-ACP + NAD+  (cytosol)
   Genes: SCK_RS04850

35. 6-methyl-octanoyl-ACPmalonyl-[acyl-carrier-protein] C-acyltransferase (decarboxylating), EC 2.3.1.41
   6-methyl-octanoyl-ACP + H+ + Malonyl-[acyl-carrier protein] → 8-methyl-3-oxo-decanoyl-ACP + acyl carrier protein + CO2  (cytosol)
   Genes: (SCK_RS15225 or SCK_RS04855) and SCK_RS15250

36. 8-methyl-3-oxo-decanoyl-ACPNADP+ oxidoreductase, EC 1.1.1.100
   8-methyl-3-oxo-decanoyl-ACP + H+ + NADPH ⇌ 8-methyl-3-hydroxy-decanoyl-ACP + NADP+  (cytosol)
   Genes: SCK_RS15230

37. 8-methyl-3-hydroxy-decanoyl-ACP hydro-lyase, EC 4.2.1.59
   8-methyl-3-hydroxy-decanoyl-ACP → 8-methyl-trans-dec-2-enoyl-ACP + H2O  (cytosol)

38. 8-methyl-trans-dec-2-enoyl-ACPNAD+ oxidoreductase (A-specific), EC 1.3.1.9
   8-methyl-trans-dec-2-enoyl-ACP + H+ + NADH → 8-methyl-decanoyl-ACP + NAD+  (cytosol)
   Genes: SCK_RS04850

39. 8-methyl-decanoyl-ACPmalonyl-[acyl-carrier-protein] C-acyltransferase (decarboxylating), EC 2.3.1.41
   8-methyl-decanoyl-ACP + H+ + Malonyl-[acyl-carrier protein] → 10-methyl-3-oxo-dodecanoyl-ACP + acyl carrier protein + CO2  (cytosol)
   Genes: (SCK_RS04855 or SCK_RS15225) and SCK_RS15250

40. 10-methyl-3-oxo-dodecanoyl-ACPNADP+ oxidoreductase, EC 1.1.1.100
   10-methyl-3-oxo-dodecanoyl-ACP + H+ + NADPH ⇌ 10-methyl-3-hydroxy-dodecanoyl-ACP + NADP+  (cytosol)
   Genes: SCK_RS15230

41. 10-methyl-3-hydroxy-dodecanoyl-ACP hydro-lyase, EC 4.2.1.59
   10-methyl-3-hydroxy-dodecanoyl-ACP → 10-methyl-trans-dodec-2-enoyl-ACP + H2O  (cytosol)

42. 10-methyl-trans-dodec-2-enoyl-ACPNAD+ oxidoreductase (A-specific), EC 1.3.1.9
   10-methyl-trans-dodec-2-enoyl-ACP + H+ + NADH → 10-methyl-dodecanoyl-ACP + NAD+  (cytosol)
   Genes: SCK_RS04850

43. 10-methyl-dodecanoyl-ACPmalonyl-[acyl-carrier-protein] C-acyltransferase (decarboxylating), EC 2.3.1.41
   10-methyl-dodecanoyl-ACP + H+ + Malonyl-[acyl-carrier protein] → 12-methyl-3-oxo-tetra-decanoyl-ACP + acyl carrier protein + CO2  (cytosol)
   Genes: (SCK_RS15225 or SCK_RS04855) and SCK_RS15250

44. 12-methyl-3-oxo-tetra-decanoyl-ACPNADP+ oxidoreductase, EC 1.1.1.100
   12-methyl-3-oxo-tetra-decanoyl-ACP + H+ + NADPH ⇌ 12-methyl-3-hydroxy-tetra-decanoyl-ACP + NADP+  (cytosol)
   Genes: SCK_RS15230

45. 12-methyl-3-hydroxy-tetra-decanoyl-ACP hydro-lyase, EC 4.2.1.59
   12-methyl-3-hydroxy-tetra-decanoyl-ACP → 12-methyl-trans-tetra-dec-2-enoyl-ACP + H2O  (cytosol)

46. 12-methyl-trans-tetra-dec-2-enoyl-ACPNAD+ oxidoreductase (A-specific), EC 1.3.1.9
   12-methyl-trans-tetra-dec-2-enoyl-ACP + H+ + NADH → 12-methyl-tetra-decanoyl-ACP + NAD+  (cytosol)
   Genes: SCK_RS04850

47. 12-methyl-tetra-decanoyl-ACPmalonyl-[acyl-carrier-protein] C-acyltransferase (decarboxylating), EC 2.3.1.41
   12-methyl-tetra-decanoyl-ACP + H+ + Malonyl-[acyl-carrier protein] → 14-methyl-3-oxo-hexa-decanoyl-ACP + acyl carrier protein + CO2  (cytosol)
   Genes: SCK_RS15250 and (SCK_RS15225 or SCK_RS04855)

48. 14-methyl-3-oxo-hexa-decanoyl-ACPNADP+ oxidoreductase, EC 1.1.1.100
   14-methyl-3-oxo-hexa-decanoyl-ACP + H+ + NADPH ⇌ 14-methyl-3-hydroxy-hexa-decanoyl-ACP + NADP+  (cytosol)
   Genes: SCK_RS15230

49. 14-methyl-3-hydroxy-hexa-decanoyl-ACP hydro-lyase, EC 4.2.1.59
   14-methyl-3-hydroxy-hexa-decanoyl-ACP → 14-methyl-trans-hexa-dec-2-enoyl-ACP + H2O  (cytosol)

50. 14-methyl-trans-hexa-dec-2-enoyl-ACPNAD+ oxidoreductase (A-specific), EC 1.3.1.9
   14-methyl-trans-hexa-dec-2-enoyl-ACP + H+ + NADH → 14-methyl-hexa-decanoyl-ACP + NAD+  (cytosol)
   Genes: SCK_RS04850

51. 10-methyl-trans-undec-2-enoyl-ACPNAD+ oxidoreductase (A-specific), EC 1.3.1.9
   10-methyl-trans-undec-2-enoyl-ACP + H+ + NADH → 10-methyl-undecanoyl-ACP + NAD+  (cytosol)
   Genes: SCK_RS04850

52. 10-methyl-undecanoyl-ACPmalonyl-[acyl-carrier-protein] C-acyltransferase (decarboxylating), EC 2.3.1.41
   10-methyl-undecanoyl-ACP + H+ + Malonyl-[acyl-carrier protein] → 12-methyl-3-oxo-tridecanoyl-ACP + acyl carrier protein + CO2  (cytosol)
   Genes: SCK_RS15250 and (SCK_RS15225 or SCK_RS04855)

53. 12-methyl-3-oxo-tridecanoyl-ACPNADP+ oxidoreductase, EC 1.1.1.100
   12-methyl-3-oxo-tridecanoyl-ACP + H+ + NADPH ⇌ 12-methyl-3-hydroxy-tridecanoyl-ACP + NADP+  (cytosol)
   Genes: SCK_RS15230

54. 12-methyl-trans-tridec-2-enoyl-ACPNAD+ oxidoreductase (A-specific), EC 1.3.1.9
   12-methyl-trans-tridec-2-enoyl-ACP + H+ + NADH → 12-methyl-tridecanoyl-ACP + NAD+  (cytosol)
   Genes: SCK_RS04850

55. 12-methyl-tridecanoyl-ACPmalonyl-[acyl-carrier-protein] C-acyltransferase (decarboxylating), EC 2.3.1.41
   12-methyl-tridecanoyl-ACP + H+ + Malonyl-[acyl-carrier protein] → 14-methyl-3-oxo-pentadecanoyl-ACP + acyl carrier protein + CO2  (cytosol)
   Genes: (SCK_RS04855 or SCK_RS15225) and SCK_RS15250

56. 14-methyl-3-oxo-pentadecanoyl-ACPNADP+ oxidoreductase, EC 1.1.1.100
   14-methyl-3-oxo-pentadecanoyl-ACP + H+ + NADPH ⇌ 14-methyl-3-hydroxy-pentadecanoyl-ACP + NADP+  (cytosol)
   Genes: SCK_RS15230

57. 14-methyl-trans-pentadec-2-enoyl-ACPNAD+ oxidoreductase (A-specific), EC 1.3.1.9
   14-methyl-trans-pentadec-2-enoyl-ACP + H+ + NADH → 14-methyl-pentadecanoyl-ACP + NAD+  (cytosol)
   Genes: SCK_RS04850

58. 4-methyl-trans-pent-2-enoyl-ACPNAD+ oxidoreductase (A-specific), EC 1.3.1.9
   4-methyl-trans-pent-2-enoyl-ACP + H+ + NADH → 4-methyl-pentanoyl-ACP + NAD+  (cytosol)
   Genes: SCK_RS04850

59. 4-methyl-pentanoyl-ACPmalonyl-[acyl-carrier-protein] C-acyltransferase (decarboxylating), EC 2.3.1.41
   4-methyl-pentanoyl-ACP + H+ + Malonyl-[acyl-carrier protein] → 6-methyl-3-oxo-heptanoyl-ACP + acyl carrier protein + CO2  (cytosol)
   Genes: SCK_RS15250 and (SCK_RS04855 or SCK_RS15225)

60. 6-methyl-3-oxo-heptanoyl-ACPNADP+ oxidoreductase, EC 1.1.1.100
   6-methyl-3-oxo-heptanoyl-ACP + H+ + NADPH ⇌ 6-methyl-3-hydroxy-heptanoyl-ACP + NADP+  (cytosol)
   Genes: SCK_RS15230

61. 6-methyl-trans-hept-2-enoyl-ACPNAD+ oxidoreductase (A-specific), EC 1.3.1.9
   6-methyl-trans-hept-2-enoyl-ACP + H+ + NADH → 6-methyl-heptanoyl-ACP + NAD+  (cytosol)
   Genes: SCK_RS04850

62. 6-methyl-heptanoyl-ACPmalonyl-[acyl-carrier-protein] C-acyltransferase (decarboxylating), EC 2.3.1.41
   6-methyl-heptanoyl-ACP + H+ + Malonyl-[acyl-carrier protein] → 8-methyl-3-oxo-nonanoyl-ACP + acyl carrier protein + CO2  (cytosol)
   Genes: (SCK_RS15225 or SCK_RS04855) and SCK_RS15250

63. 8-methyl-3-oxo-nonanoyl-ACPNADP+ oxidoreductase, EC 1.1.1.100
   8-methyl-3-oxo-nonanoyl-ACP + H+ + NADPH ⇌ 8-methyl-3-hydroxy-nonanoyl-ACP + NADP+  (cytosol)
   Genes: SCK_RS15230

64. 8-methyl-trans-non-2-enoyl-ACPNAD+ oxidoreductase (A-specific), EC 1.3.1.9
   8-methyl-trans-non-2-enoyl-ACP + H+ + NADH → 8-methyl-nonanoyl-ACP + NAD+  (cytosol)
   Genes: SCK_RS04850

65. 8-methyl-nonanoyl-ACPmalonyl-[acyl-carrier-protein] C-acyltransferase (decarboxylating), EC 2.3.1.41
   8-methyl-nonanoyl-ACP + H+ + Malonyl-[acyl-carrier protein] → 10-methyl-3-oxo-undecanoyl-ACP + acyl carrier protein + CO2  (cytosol)
   Genes: (SCK_RS15225 or SCK_RS04855) and SCK_RS15250

66. 10-methyl-3-oxo-undecanoyl-ACPNADP+ oxidoreductase, EC 1.1.1.100
   10-methyl-3-oxo-undecanoyl-ACP + H+ + NADPH ⇌ 10-methyl-3-hydroxy-undecanoyl-ACP + NADP+  (cytosol)
   Genes: SCK_RS15230

67. Fatty-Acid- Coenzyme A Ligase (Tetradecanoate), EC 6.2.1.3
   ATP + CoA + tetradecanoate (n-C14:0) → AMP + Diphosphate + Tetradecanoyl-CoA (n-C14:0CoA)  (cytosol)
   Genes: SCK_RS05335

68. C160 Fatty Acid Activation, EC 6.2.1.3
   ATP + CoA + Hexadecanoate (n-C16:0) → AMP + Palmitoyl-CoA (n-C16:0CoA) + Diphosphate  (cytosol)
   Genes: SCK_RS05335

69. Fatty-Acid- Coenzyme A Ligase (Hexadecenoate)
   ATP + CoA + Hexadecenoate (n-C16:1) ⇌ AMP + Hexadecenoyl-CoA (n-C16:1CoA) + Diphosphate  (cytosol)
   Genes: SCK_RS05335

70. C180 Fatty Acid Activation, EC 6.2.1.3
   ATP + CoA + octadecanoate (n-C18:0) → AMP + Diphosphate + Stearoyl-CoA (n-C18:0CoA)  (cytosol)
   Genes: SCK_RS05335

71. C181 Fatty Acid Activation, EC 6.2.1.3
   ATP + CoA + octadecenoate (n-C18:1) → AMP + Octadecenoyl-CoA (n-C18:1CoA) + Diphosphate  (cytosol)
   Genes: SCK_RS05335

72. fatty-acid--CoA ligase (ANTEISO15), EC 6.2.1.3
   ATP + CoA + Fatty acid (Anteiso-C15:0) ⇌ fa4coa,Anteiso-C15:0 CoA Anteisopentadecanoyl-CoA + AMP + Diphosphate  (cytosol)
   Genes: SCK_RS05335

73. fatty-acid--CoA ligase (ANTEISO17), EC 6.2.1.3
   ATP + CoA + Fatty acid (Anteiso-C17:0) ⇌ fa12coa,Anteiso-C17:0 CoA Anteisoheptadecanoyl-CoA + AMP + Diphosphate  (cytosol)
   Genes: SCK_RS05335

74. fatty-acid--CoA ligase (ISO14), EC 6.2.1.3
   ATP + CoA + Fatty acid (Iso-C14:0) ⇌ AMP + fa1coa,Iso-C14:0 CoA Isotetradecanoyl-CoA + Diphosphate  (cytosol)
   Genes: SCK_RS05335

75. fatty-acid--CoA ligase (ISO15), EC 6.2.1.3
   ATP + CoA + Fatty acid (Iso-C15:0) ⇌ AMP + fa3coa,Iso-C15:0 CoA Isopentadecanoyl-CoA + Diphosphate  (cytosol)
   Genes: SCK_RS05335

76. fatty-acid--CoA ligase (ISO16), EC 6.2.1.3
   ATP + CoA + Fatty acid (iso-C16:0) ⇌ AMP + fa6coa,Iso-C16:0 CoA Isohexadecanoyl-CoA + Diphosphate  (cytosol)
   Genes: SCK_RS05335

77. fatty-acid--CoA ligase (ISO17), EC 6.2.1.3
   ATP + CoA + Fatty acid (Iso-C17:0) ⇌ AMP + fa11coa, Iso-C17:0 CoA Isoheptadecanoyl-CoA + Diphosphate  (cytosol)
   Genes: SCK_RS05335

78. beta-ketoacyl-ACP synthase, EC 2.3.1.41
   Acetyl-ACP + H+ + Malonyl-[acyl-carrier protein] → acyl carrier protein + Acetoacetyl-ACP + CO2  (cytosol)
   Genes: SCK_RS15250 and (SCK_RS15225 or SCK_RS04855)

79. 3-oxoacyl-[acyl-carrier-protein] reductase (n-C4:0), EC 1.1.1.100
   Acetoacetyl-ACP + H+ + NADPH ⇌ (3R)-3-Hydroxyacyl-[acyl-carrier protein] + NADP+  (cytosol)
   Genes: SCK_RS15230

80. 3-hydroxyacyl-[acyl-carrier-protein] dehydratase (n-C4:0), EC 4.2.1.59
   (3R)-3-Hydroxyacyl-[acyl-carrier protein] → But-2-enoyl-[acyl-carrier protein] + H2O  (cytosol)

81. enoyl-[acyl-carrier-protein] reductase (NADH) (n-C4:0), EC 1.3.1.9
   But-2-enoyl-[acyl-carrier protein] + H+ + NADH → Butyryl-ACP (n-C4:0ACP) + NAD+  (cytosol)
   Genes: SCK_RS04850

82. 3-oxoacyl-[acyl-carrier-protein] synthase (n-C6:0), EC 2.3.1.41
   Butyryl-ACP (n-C4:0ACP) + H+ + Malonyl-[acyl-carrier protein] → 3-Oxohexanoyl-[acyl-carrier protein] + acyl carrier protein + CO2  (cytosol)
   Genes: (SCK_RS15225 or SCK_RS04855) and SCK_RS15250

83. 3-oxoacyl-[acyl-carrier-protein] reductase (n-C6:0), EC 1.1.1.100
   3-Oxohexanoyl-[acyl-carrier protein] + H+ + NADPH ⇌ (R)-3-Hydroxyhexanoyl-[acyl-carrier protein] + NADP+  (cytosol)
   Genes: SCK_RS15230

84. 3-hydroxyacyl-[acyl-carrier-protein] dehydratase (n-C6:0), EC 4.2.1.59
   (R)-3-Hydroxyhexanoyl-[acyl-carrier protein] → H2O + trans-Hex-2-enoyl-[acyl-carrier protein]  (cytosol)

85. enoyl-[acyl-carrier-protein] reductase (NADH) (n-C6:0), EC 1.3.1.9
   H+ + NADH + trans-Hex-2-enoyl-[acyl-carrier protein] → Hexanoyl-ACP (n-C6:0ACP) + NAD+  (cytosol)
   Genes: SCK_RS04850

86. 3-oxoacyl-[acyl-carrier-protein] synthase (n-C8:0), EC 2.3.1.41
   H+ + Hexanoyl-ACP (n-C6:0ACP) + Malonyl-[acyl-carrier protein] → 3-Oxooctanoyl-[acyl-carrier protein] + acyl carrier protein + CO2  (cytosol)
   Genes: (SCK_RS04855 or SCK_RS15225) and SCK_RS15250

87. 3-oxoacyl-[acyl-carrier-protein] reductase (n-C8:0), EC 1.1.1.100
   3-Oxooctanoyl-[acyl-carrier protein] + H+ + NADPH ⇌ (R)-3-Hydroxyoctanoyl-[acyl-carrier protein] + NADP+  (cytosol)
   Genes: SCK_RS15230

88. 3-hydroxyacyl-[acyl-carrier-protein] dehydratase (n-C8:0), EC 4.2.1.59
   (R)-3-Hydroxyoctanoyl-[acyl-carrier protein] → H2O + trans-Oct-2-enoyl-[acyl-carrier protein]  (cytosol)

89. enoyl-[acyl-carrier-protein] reductase (NADH) (n-C8:0), EC 1.3.1.9
   H+ + NADH + trans-Oct-2-enoyl-[acyl-carrier protein] → NAD+ + Octanoyl-ACP (n-C8:0ACP)  (cytosol)
   Genes: SCK_RS04850

90. 3-oxoacyl-[acyl-carrier-protein] synthase (n-C10:0), EC 2.3.1.41
   H+ + Malonyl-[acyl-carrier protein] + Octanoyl-ACP (n-C8:0ACP) → 3-Oxodecanoyl-[acyl-carrier protein] + acyl carrier protein + CO2  (cytosol)
   Genes: (SCK_RS15225 or SCK_RS04855) and SCK_RS15250

91. 3-oxoacyl-[acyl-carrier-protein] reductase (n-C10:0), EC 1.1.1.100
   3-Oxodecanoyl-[acyl-carrier protein] + H+ + NADPH ⇌ (R)-3-Hydroxydecanoyl-[acyl-carrier protein] + NADP+  (cytosol)
   Genes: SCK_RS15230

92. 3-hydroxyacyl-[acyl-carrier-protein] dehydratase (n-C10:0), EC 4.2.1.59
   (R)-3-Hydroxydecanoyl-[acyl-carrier protein] → H2O + trans-Dec-2-enoyl-[acyl-carrier protein]  (cytosol)

93. enoyl-[acyl-carrier-protein] reductase (NADH) (n-C10:0), EC 1.3.1.9
   H+ + NADH + trans-Dec-2-enoyl-[acyl-carrier protein] → Decanoyl-ACP (n-C10:0ACP) + NAD+  (cytosol)
   Genes: SCK_RS04850

94. 3-oxoacyl-[acyl-carrier-protein] synthase (n-C12:0), EC 2.3.1.41
   Decanoyl-ACP (n-C10:0ACP) + H+ + Malonyl-[acyl-carrier protein] → 3-Oxododecanoyl-[acyl-carrier protein] + acyl carrier protein + CO2  (cytosol)
   Genes: (SCK_RS04855 or SCK_RS15225) and SCK_RS15250

95. 3-oxoacyl-[acyl-carrier-protein] reductase (n-C12:0), EC 1.1.1.100
   3-Oxododecanoyl-[acyl-carrier protein] + H+ + NADPH ⇌ (R)-3-Hydroxydodecanoyl-[acyl-carrier protein] + NADP+  (cytosol)
   Genes: SCK_RS15230

96. 3-hydroxyacyl-[acyl-carrier-protein] dehydratase (n-C12:0), EC 4.2.1.59
   (R)-3-Hydroxydodecanoyl-[acyl-carrier protein] → H2O + trans-Dodec-2-enoyl-[acyl-carrier protein]  (cytosol)

97. enoyl-[acyl-carrier-protein] reductase (NADH) (n-C12:0), EC 1.3.1.9
   H+ + NADH + trans-Dodec-2-enoyl-[acyl-carrier protein] → Dodecanoyl-ACP (n-C12:0ACP) + NAD+  (cytosol)
   Genes: SCK_RS04850

98. 3-oxoacyl-[acyl-carrier-protein] synthase (n-C14:0), EC 2.3.1.41
   Dodecanoyl-ACP (n-C12:0ACP) + H+ + Malonyl-[acyl-carrier protein] → 3-Oxotetradecanoyl-[acyl-carrier protein] + acyl carrier protein + CO2  (cytosol)
   Genes: SCK_RS15250 and (SCK_RS15225 or SCK_RS04855)

99. 3-oxoacyl-[acyl-carrier-protein] reductase (n-C14:0), EC 1.1.1.100
   3-Oxotetradecanoyl-[acyl-carrier protein] + H+ + NADPH ⇌ (R)-3-Hydroxytetradecanoyl-[acyl-carrier protein] + NADP+  (cytosol)
   Genes: SCK_RS15230

100. 3-hydroxyacyl-[acyl-carrier-protein] dehydratase (n-C14:0), EC 4.2.1.59
   (R)-3-Hydroxytetradecanoyl-[acyl-carrier protein] → H2O + trans-Tetradec-2-enoyl-[acyl-carrier protein]  (cytosol)

101. enoyl-[acyl-carrier-protein] reductase (NADH) (n-C14:0), EC 1.3.1.9
   H+ + NADH + trans-Tetradec-2-enoyl-[acyl-carrier protein] → Myristoyl-ACP (n-C14:0ACP) + NAD+  (cytosol)
   Genes: SCK_RS04850

102. 3-oxoacyl-[acyl-carrier-protein] synthase (n-C16:0), EC 2.3.1.41
   H+ + Malonyl-[acyl-carrier protein] + Myristoyl-ACP (n-C14:0ACP) → 3-Oxohexadecanoyl-[acyl-carrier protein] + acyl carrier protein + CO2  (cytosol)
   Genes: SCK_RS15250 and (SCK_RS04855 or SCK_RS15225)

103. 3-oxoacyl-[acyl-carrier-protein] reductase (n-C16:0), EC 1.1.1.100
   3-Oxohexadecanoyl-[acyl-carrier protein] + H+ + NADPH ⇌ R-3-hydroxypalmitoyl-[acyl-carrier protein] + NADP+  (cytosol)
   Genes: SCK_RS15230

104. 3-hydroxyacyl-[acyl-carrier-protein] dehydratase (n-C16:0), EC 4.2.1.59
   R-3-hydroxypalmitoyl-[acyl-carrier protein] → H2O + trans-Hexadec-2-enoyl-[acyl-carrier protein]  (cytosol)

105. enoyl-[acyl-carrier-protein] reductase (NADH) (n-C16:0), EC 1.3.1.9
   H+ + NADH + trans-Hexadec-2-enoyl-[acyl-carrier protein] → NAD+ + Palmitoyl-ACP (n-C16:0ACP)  (cytosol)
   Genes: SCK_RS04850

106. 3-oxoacyl-[acyl-carrier-protein] synthase (n-C18:0), EC 2.3.1.41
   H+ + Malonyl-[acyl-carrier protein] + Palmitoyl-ACP (n-C16:0ACP) → 3-Oxooctadecanoyl-[acyl-carrier protein] + acyl carrier protein + CO2  (cytosol)
   Genes: SCK_RS15250 and (SCK_RS04855 or SCK_RS15225)

107. 3-oxoacyl-[acyl-carrier-protein] reductase (n-C18:0), EC 1.1.1.100
   3-Oxooctadecanoyl-[acyl-carrier protein] + H+ + NADPH ⇌ (R)-3-Hydroxyoctadecanoyl-[acyl-carrier protein] + NADP+  (cytosol)
   Genes: SCK_RS15230

108. 3-hydroxyacyl-[acyl-carrier-protein] dehydratase (n-C18:0), EC 4.2.1.59
   (R)-3-Hydroxyoctadecanoyl-[acyl-carrier protein] → H2O + trans-octadec-2-enoyl-[acyl-carrier protein]  (cytosol)

109. enoyl-[acyl-carrier-protein] reductase (NADH) (n-C18:0), EC 1.3.1.9
   H+ + NADH + trans-octadec-2-enoyl-[acyl-carrier protein] → NAD+ + Octadecanoyl-ACP (n-C18:0ACP)  (cytosol)
   Genes: SCK_RS04850

Genes: SCK_RS15230, SCK_RS15225, SCK_RS04855, SCK_RS15250, SCK_RS04850, SCK_RS05335

Subsystem: Fatty acid synthesis